One subsystem of Path2Models BMID000000141500, a genome-scale metabolic model of Enterobacter cloacae (strain SCF1): 32 reactions and 94 genes.
The model assigns no subsystems; reactions are grouped by the KEGG pathway of their KEGG reaction, so a group may be only a fragment of its pathway. Arrows are two-way because the pipeline did not curate directions.

reaction | equation | compartment | EC | gene rule | PMID
Succinate:CoA ligase (ADP-forming) | ADP + phosphate + succinyl-CoA(5-) <=> CoA + succinate(2-) + ATP | intracellular | 6.2.1.4, 6.2.1.5 | Entcl_3098 or Entcl_3099 | -
Succinate:(acceptor) oxidoreductase | H(+) + succinate(2-) + FAD <=> H(+) + FADH2 + fumarate(2-) | intracellular | 1.3.5.1, 1.3.99.1 | Entcl_1690 or Entcl_3102 or Entcl_3103 or Entcl_3104 or Entcl_3105 or Entcl_3998 or Entcl_3999 or Entcl_4000 or Entcl_4001 | -
(S)-malate hydro-lyase (fumarate-forming) | H2O + fumarate(2-) <=> (S)-malate | intracellular | 4.2.1.2 | Entcl_1688 or Entcl_1727 or Entcl_2213 or Entcl_2234 or MetaCyc_GH9V_2283_MONOMER | -
(S)-malate:NAD+ oxidoreductase | H(+) + NADH(2-) + oxaloacetate <=> NAD(+) + (S)-malate | intracellular | 1.1.1.299, 1.1.1.37, 1.1.1.38 | Entcl_0474 or MetaCyc_GH9V_1543_MONOMER | -
succinyl-CoA:malate CoA-transferase | succinyl-CoA(5-) + (S)-malate <=> (S)-malyl-CoA + succinate(2-) | intracellular | 2.8.3.- | Entcl_3098 or Entcl_3099 | -
(S)-3-Hydroxybutanoyl-CoA:NAD+ oxidoreductase | H(+) + NADH(2-) + acetoacetyl-CoA(4-) <=> (S)-3-hydroxybutanoyl-CoA(4-) + NAD(+) | intracellular | 1.1.1.157, 1.1.1.211, 1.1.1.35 | Entcl_1392 or Entcl_4192 or Entcl_2415 | -
(S)-3-Hydroxybutanoyl-CoA hydro-lyase | H2O + crotonoyl-CoA(4-) <=> (S)-3-hydroxybutanoyl-CoA(4-) | intracellular | 4.2.1.-, 4.2.1.116, 4.2.1.17, 4.2.1.55 | Entcl_1392 or Entcl_2417 or Entcl_4192 or MetaCyc_GH9V_848_MONOMER or MetaCyc_GH9V_2466_MONOMER or MetaCyc_GH9V_2527_MONOMER | -
5-methyltetrahydrofolate:NAD+ oxidoreductase | H(+) + NADH(2-) + (6R)-5,10-methylenetetrahydrofolate <=> 5-methyltetrahydrofolate(2-) + NAD(+) | intracellular | 1.5.1.20 | Entcl_4326 or MetaCyc_GH9V_4431_MONOMER | -
isocitrate hydro-lyase (cis-aconitate-forming) | H2O + cis-aconitate(3-) <=> isocitrate(3-) | intracellular | 4.2.1.3 | Entcl_2511 or Entcl_3608 | -
Isocitrate:NADP+ oxidoreductase (decarboxylating) | CO(2) + 2-oxoglutarate + NADPH <=> NADP(+) + isocitrate(3-) | intracellular | 1.1.1.42 | Entcl_2658 | -
3-hydroxypropionate:NADP+ oxidoreductase | H(+) + 3-oxopropanoate + NADPH <=> NADP(+) + 3-hydroxypropanoate | intracellular | 1.1.1.-, 1.1.1.298 | Entcl_2309 or MetaCyc_GH9V_2358_MONOMER | -
3-oxopropanoate:NADP+ oxidoreductase (CoA-malonylating) | H(+) + malonyl-CoA(5-) + NADPH <=> CoA + 3-oxopropanoate + NADP(+) | intracellular | 1.2.1.-, 1.2.1.18, 1.2.1.75 | Entcl_1257 | -
5,10-methylenetetrahydrofolate:NADP+ oxidoreductase | (6R)-5,10-methylenetetrahydrofolate + NADP(+) <=> (6R)-5,10-methenyltetrahydrofolate + NADPH | intracellular | 1.5.1.5 | Entcl_3285 or MetaCyc_GH9V_3350_MONOMER | -
5,10-Methenyltetrahydrofolate 5-hydrolase (decyclizing) | H2O + (6R)-5,10-methenyltetrahydrofolate <=> H(+) + 10-formyltetrahydrofolate(2-) | intracellular | 3.5.4.9, 6.3.4.3 | Entcl_3285 or MetaCyc_GH9V_3350_MONOMER | -
Formate:tetrahydrofolate ligase (ADP-forming) | ATP + formate + (6S)-5,6,7,8-tetrahydrofolate <=> 10-formyltetrahydrofolate(2-) + ADP + phosphate | intracellular | 3.5.4.9, 6.3.4.3 | Entcl_1272 or Entcl_1941 or Entcl_4153 or MetaCyc_GH9V_3350_MONOMER | -
formate:NADP+ oxidoreductase | formate + NADP(+) <=> CO(2) + NADPH | intracellular | 1.2.1.2, 1.2.1.43 | Entcl_2347 or Entcl_2348 or Entcl_2349 or Entcl_4087 or Entcl_4367 or Entcl_4368 or Entcl_4369 or Entcl_4370 or MetaCyc_GH9V_2396_MONOMER or MetaCyc_GH9V_2397_MONOMER or MetaCyc_GH9V_4168_MONOMER or MetaCyc_GH9V_4474_MONOMER or MetaCyc_GH9V_4475_MONOMER | -
phosphate:oxaloacetate carboxy-lyase (adding phosphate;phosphoenolpyruvate-forming) | H(+) + oxaloacetate + phosphate <=> CO(2) + H2O + phosphoenolpyruvate | intracellular | 4.1.1.31 | Entcl_4285 or Entcl_0332 | -
carbon-monoxide,water:ferredoxin oxidoreductase | CO(2) + reduced ferredoxin <=> oxidized ferredoxin + H2O + carbon monoxide(1+) | intracellular | 1.2.7.4 | Entcl_3517 | -
pyruvate:ferredoxin 2-oxidoreductase (CoA-acetylating) | H(+) + CO(2) + reduced ferredoxin + acetyl-CoA(4-) <=> CoA + oxidized ferredoxin + pyruvate | intracellular | 1.2.7.-, 1.2.7.1 | Entcl_0584 or Entcl_2880 or Entcl_2993 or Entcl_3612 or Entcl_3613 or Entcl_3614 or Entcl_4289 or Entcl_2436 or MetaCyc_GH9V_2485_MONOMER | -
2-oxoglutarate:ferredoxin oxidoreductase (decarboxylating) | 2 H(+) + CO(2) + 2 reduced ferredoxin + succinyl-CoA(5-) <=> CoA + 2 oxidized ferredoxin + 2-oxoglutarate | intracellular | 1.2.7.3 | Entcl_3100 or Entcl_3101 or Entcl_3612 | -
ATP:pyruvate,water phosphotransferase | H2O + pyruvate + ATP <=> 2 H(+) + AMP + phosphoenolpyruvate + phosphate | intracellular | 2.7.9.2 | Entcl_2110 or Entcl_1936 or Entcl_2127 or MetaCyc_GH9V_2156_MONOMER | -
Pyruvate:carbon-dioxide ligase (ADP-forming) | pyruvate + ATP + bicarbonate <=> H(+) + oxaloacetate + ADP + phosphate | intracellular | 6.4.1.1 | - | -
acetyl-CoA:oxaloacetate C-acetyltransferase [(pro-S)-carboxymethyl-forming, ADP-phosphorylating] | CoA + citrate + ATP <=> acetyl-CoA(4-) + oxaloacetate + ADP + phosphate | intracellular | 2.3.3.8, 4.1.3.6 | Entcl_3106 or Entcl_0786 or Entcl_0787 or Entcl_0788 | -
Acetate:CoA ligase (AMP-forming) | diphosphate(3-) + AMP + acetyl-CoA(4-) <=> CoA + acetate + ATP | intracellular | 6.2.1.1 | Entcl_4090 or MetaCyc_GH9V_4171_MONOMER | -
ATP:acetate phosphotransferase | acetyl phosphate(2-) + ADP <=> acetate + ATP | intracellular | 2.7.2.1, 2.7.2.15 | Entcl_1433 or Entcl_1740 or MetaCyc_GH9V_594_MONOMER or MetaCyc_GH9V_1468_MONOMER or MetaCyc_GH9V_1779_MONOMER | -
Acetyl-CoA:acetyl-CoA C-acetyltransferase | CoA + acetoacetyl-CoA(4-) <=> 2 acetyl-CoA(4-) | intracellular | 2.3.1.16, 2.3.1.9 | Entcl_0883 or Entcl_1493 | -
acetyl-CoA:phosphate acetyltransferase | CoA + acetyl phosphate(2-) <=> acetyl-CoA(4-) + phosphate | intracellular | 2.3.1.8 | Entcl_1432 or Entcl_1309 or MetaCyc_GH9V_1337_MONOMER or MetaCyc_GH9V_1467_MONOMER | -
Acetyl-CoA:carbon-dioxide ligase (ADP-forming) | H(+) + malonyl-CoA(5-) + ADP + phosphate <=> acetyl-CoA(4-) + ATP + bicarbonate | intracellular | 6.4.1.2 | Entcl_0450 or Entcl_0451 or Entcl_1409 or Entcl_3552 | -
(3S)-citryl-CoA oxaloacetate-lyase (acetyl-CoA-forming) | acetyl-CoA(4-) + oxaloacetate <=> (3S)-citryl-CoA(6-) | intracellular | 4.1.3.34 | MetaCyc_GH9V_800_MONOMER | -
citrate hydro-lyase (cis-aconitate-forming) | H2O + cis-aconitate(3-) <=> citrate | intracellular | 4.2.1.3, 4.2.1.4 | Entcl_2511 or Entcl_3608 or MetaCyc_GH9V_2560_MONOMER or MetaCyc_GH9V_3682_MONOMER | -
(R)-Methylmalonyl-CoA CoA-carbonylmutase | succinyl-CoA(5-) <=> (R)-methylmalonyl-CoA(5-) | intracellular | 5.4.99.2 | Entcl_0837 | -
3-Hydroxypropionyl-CoA hydro-lyase | H2O + acryloyl-CoA(4-) <=> 3-hydroxypropanoyl-CoA(4-) | intracellular | 4.2.1.116, 4.2.1.17 | Entcl_1392 or Entcl_2417 or Entcl_4192 | -

Subsystem: Carbon fixation pathways in prokaryotes